Retinol metabolism in Nitrosomonas eutropha (strain C91)
Subsystem of Path2Models BMID000000140974, a genome-scale metabolic model of Nitrosomonas eutropha (strain C91). It holds 3 reactions and 3 genes.
The model assigns no subsystems; reactions are grouped by the KEGG pathway of their KEGG reaction, so a group may be only a fragment of its pathway. Arrows are two-way because the pipeline did not curate directions.

1. retinol:NAD+ oxidoreductase, EC 1.1.1.1, 1.1.1.105
   H(+) + NADH(2-) + retinal <-> all-trans-retinol + NAD(+)  (intracellular)
   Genes: Neut_1385

2. retinol: NADP+ oxidoreductase, EC 1.1.1.-, 1.1.1.105, 1.1.1.300
   H(+) + retinal + NADPH <-> all-trans-retinol + NADP(+)  (intracellular)
   Genes: Neut_1385

3. retinyl-palmitate palmitohydrolase, EC 3.1.1.-, 3.1.1.1, 3.1.1.13, 3.1.1.21, 3.1.1.3, 3.1.1.64
   H2O + all-trans-retinyl palmitate <-> H(+) + palmitate + all-trans-retinol  (intracellular)
   Genes: MetaCyc_GHT6_1205_MONOMER or MetaCyc_GHT6_1413_MONOMER